Benzoate degradation in Escherichia coli MA6
Subsystem of AGORA2 Escherichia coli MA6, a genome-scale metabolic model of Escherichia coli MA6, version 2.01. It holds 3 reactions and 2 genes.

1. 3-oxoadipyl-CoA thiolase (3OXCOAT), EC 2.3.1.174
   Coenzyme A + 3-Oxoadipyl-CoA => Acetyl-CoA + Succinyl-CoA  (cytosol)

2. 1,2-dihydrodihydroxybenzoate dehydrogenase (BZDIOLDH), EC 1.3.1.25
   cis-1,2-dihydroxycyclohexa-3,5-diene-1-carboxylate + Nicotinamide adenine dinucleotide => Catechol + Carbon dioxide + proton + Nicotinamide adenine dinucleotide - reduced  (cytosol)
   Genes: WP_000347633.1

3. benzoylformate carboxy-lyase (BZLFCL)
   Benzoylformate + proton <=> Benzaldehyde + Carbon dioxide  (cytosol)
   Genes: BE28_RS12500

Genes: WP_000347633.1, BE28_RS12500